Pinene, camphor and geraniol degradation - Mycobacterium sp. MOTT36Y
KEGG pathway mmm00907
Organism: Mycobacterium sp. MOTT36Y (Prokaryotes > Bacteria > Actinomycetota > Mycobacterium)
Genes are placed on KEGG's reference pathway by orthology. The organism may not use every step.
Class: Metabolism > Metabolism of terpenoids and polyketides

Reactions:
* 3-Hydroxy-3-(4-methylpent-3-en-1-yl)glutaryl-CoA => 7-Methyl-3-oxo-6-octenoyl-CoA. 3-Hydroxy-3-(4-methylpent-3-en-1-yl)glutaryl-CoA <=> 7-Methyl-3-oxo-6-octenoyl-CoA + Acetate (R08090, EC 4.1.3.4). Catalysed by hydroxymethylglutaryl-CoA lyase: W7S_08070, W7S_19385.
* 7-Methyl-3-oxo-6-octenoyl-CoA => 5-Methylhex-4-enoyl-CoA. 7-Methyl-3-oxo-6-octenoyl-CoA + CoA <=> 5-Methylhex-4-enoyl-CoA + Acetyl-CoA (R08091, EC 2.3.1.16). Catalysed by acetyl-CoA acyltransferase: W7S_03540, W7S_03790, W7S_05785, W7S_09785, W7S_17550, W7S_20215.
* (2E)-5-Methylhexa-2,4-dienoyl-CoA => 3-Hydroxy-5-methylhex-4-enoyl-CoA. (2E)-5-Methylhexa-2,4-dienoyl-CoA + H2O <=> 3-Hydroxy-5-methylhex-4-enoyl-CoA (R08093, EC 4.2.1.17). Catalysed by enoyl-CoA hydratase: W7S_05385, W7S_07400, W7S_15625, W7S_18680; 3-hydroxyacyl-CoA dehydrogenase / enoyl-CoA hydratase / 3-hydroxybutyryl-CoA epimerase: W7S_04180.
* 3-Hydroxy-5-methylhex-4-enoyl-CoA => 5-Methyl-3-oxo-4-hexenoyl-CoA. 3-Hydroxy-5-methylhex-4-enoyl-CoA + NAD+ <=> 5-Methyl-3-oxo-4-hexenoyl-CoA + NADH + H+ (R08094, EC 1.1.1.35). Catalysed by 3-hydroxyacyl-CoA dehydrogenase / enoyl-CoA hydratase / 3-hydroxybutyryl-CoA epimerase: W7S_04180.
* 5-Methyl-3-oxo-4-hexenoyl-CoA => 3-Methylcrotonyl-CoA. 5-Methyl-3-oxo-4-hexenoyl-CoA + CoA <=> 3-Methylcrotonyl-CoA + Acetyl-CoA (R08095, EC 2.3.1.16). Catalysed by acetyl-CoA acyltransferase: W7S_03540, W7S_03790, W7S_05785, W7S_09785, W7S_17550, W7S_20215.
* cis-2-Methyl-5-isopropylhexa-2,5-dienoyl-CoA => 3-Hydroxy-2,6-dimethyl-5-methylene-heptanoyl-CoA. cis-2-Methyl-5-isopropylhexa-2,5-dienoyl-CoA + H2O <=> 3-Hydroxy-2,6-dimethyl-5-methylene-heptanoyl-CoA (R06411, EC 4.2.1.17). Catalysed by enoyl-CoA hydratase: W7S_05385, W7S_07400, W7S_15625, W7S_18680; 3-hydroxyacyl-CoA dehydrogenase / enoyl-CoA hydratase / 3-hydroxybutyryl-CoA epimerase: W7S_04180.
* trans-2-Methyl-5-isopropylhexa-2,5-dienoyl-CoA => 3-Hydroxy-2,6-dimethyl-5-methylene-heptanoyl-CoA. trans-2-Methyl-5-isopropylhexa-2,5-dienoyl-CoA + H2O <=> 3-Hydroxy-2,6-dimethyl-5-methylene-heptanoyl-CoA (R06412, EC 4.2.1.17). Catalysed by enoyl-CoA hydratase: W7S_05385, W7S_07400, W7S_15625, W7S_18680; 3-hydroxyacyl-CoA dehydrogenase / enoyl-CoA hydratase / 3-hydroxybutyryl-CoA epimerase: W7S_04180.
